bin_067 (David-Lee86/min-com-choc): pyrimidine ribonucleosides salvage I
Organism: an organism or community that the file does not name
3 reactions and 2 genes.

reaction | equation | compartment | EC | gene rule | PMID
CYTIKIN-RXN: ATP:cytidine 5'-phosphotransferase | cytidine + ATP => CMP + ADP + H+ | cytosol | - | (bin_067_contig4_513307_513780_-) or (bin_067_contig4_411728_412384_-) | -
CYTIDEAM2-RXN: Cytidine aminohydrolase | H+ + H2O + cytidine => uridine + ammonium | cytosol | - | - | -
URIDINEKIN-RXN: ATP:uridine 5'-phosphotransferase | uridine + ATP => H+ + UMP + ADP | cytosol | - | (bin_067_contig4_513307_513780_-) or (bin_067_contig4_411728_412384_-) | -

Genes: bin_067_contig4_513307_513780_-, bin_067_contig4_411728_412384_-